One subsystem of AGORA2 Klebsiella pneumoniae UHKPC05, a genome-scale metabolic model of Klebsiella pneumoniae UHKPC05, version 2.01: 16 reactions and 23 genes.
Reactions are grouped by the subsystem they have in other AGORA2 strains.

1. 3,4-Dihydroxy-2-butanone-4-phosphate synthase, EC 4.1.99.12
   D-ribulose 5-phosphate(2-) => 3,4-dihydroxy-2-butanone 4-phosphate + Formate + H+  (cytoplasm)
   Genes: 1284790.3."2858_6.peg or 1284790.3.4195_6".peg
   MetaNetX MNXR26412

2. riboflavin synthase, EC 2.5.1.9
   4-(1-D-Ribitylamino)-5-aminouracil + 3,4-dihydroxy-2-butanone 4-phosphate => 6,7-Dimethyl-8-(1-D-ribityl)lumazine + 2 H2O + phosphate  (cytoplasm)
   Genes: 1284790.3.3141_8.peg
   MetaNetX MNXR82301

3. riboflavin synthase, EC 2.5.1.9
   2 6,7-Dimethyl-8-(1-D-ribityl)lumazine => 4-(1-D-Ribitylamino)-5-aminouracil + Riboflavin  (cytoplasm)
   Genes: 1284790.3.1293_10.peg
   MetaNetX MNXR84099

4. CTP:riboflavin 5-phosphotransferase
   CTP + Riboflavin <=> CDP + FMN + H+  (cytoplasm)
   Genes: WP_002917950.1

5. Acid Phosphatase (FMN), EC 3.1.3.2
   FMN + H2O => phosphate + Riboflavin  (cytoplasm)
   Genes: WP_004151530.1 or WP_002895889.1
   MetaNetX MNXR68280

6. Riboflavin Kinase, EC 2.7.1.26
   ATP + Riboflavin => ADP + FMN + H+  (cytoplasm)
   Genes: 1284790.3.236_17_19.peg
   KEGG R00549; MetaNetX MNXR103429

7. FMN Adenylyltransferase, EC 2.7.7.2
   ATP + FMN + H+ => FAD + Diphosphate  (cytoplasm)
   Genes: 1284790.3.236_17_19.peg
   Rhea 17240; KEGG R00161; MetaNetX MNXR95501

8. FMN reductase, EC 1.5.1.29
   FMN + H+ + NADH => Reduced FMN + NAD+  (cytoplasm)
   Genes: WP_002898812.1 or Y968_RS17020
   MetaNetX MNXR69003

9. diaminohydroxyphosphoribosylaminopryrimidine deaminase (25drapp), EC 3.5.4.26
   2,5-Diamino-6-(ribosylamino)-4-(3H)-pyrimidinone 5-phosphate + H2O + H+ => 5-Amino-6-(5-phosphoribosylamino)uracil + Ammonium  (cytoplasm)
   Genes: 1284790.3.3142_2_5.peg

10. 5-amino-6-(5-phosphoribosylamino)uracil reductase, EC 1.1.1.193
   5-Amino-6-(5-phosphoribosylamino)uracil + H+ + NADPH => 5-Amino-6-(5-phosphoribitylamino)uracil + NADP+  (cytoplasm)
   Genes: 1284790.3.3142_2_5.peg
   MetaNetX MNXR745

11. pyrimidine phosphatase, EC 3.1.3.-
   5-Amino-6-(5-phosphoribitylamino)uracil + H2O => 4-(1-D-Ribitylamino)-5-aminouracil + phosphate  (cytoplasm)
   Genes: WP_002911505.1
   MetaNetX MNXR4352

12. Ferroxidase, EC 1.16.3.1
   4 Fe2+ + 4 H+ + O2 => 4 Fe3+ + 2 H2O  (cytoplasm)
   Genes: Y968_RS16195
   MetaNetX MNXR2250

13. GTP cyclohydrolase II, EC 3.5.4.25
   GTP + 3 H2O => 2,5-Diamino-6-hydroxy-4-(5-phosphoribosylamino)-pyrimidine + Formate + 2 H+ + Diphosphate  (cytoplasm)
   Genes: 1284790.3.2858_6.peg
   MetaNetX MNXR2835

14. diaminohydroxyphosphoribosylaminopyrimidine deaminase, EC 3.5.4.26
   2,5-Diamino-6-hydroxy-4-(5-phosphoribosylamino)-pyrimidine + H2O + H+ => 5-Amino-6-(5-phosphoribosylamino)uracil + Ammonium  (cytoplasm)
   Genes: (Y968_RS13500 and (WP_004152032.1 or Y968_RS13500)) or Y968_RS21255 or WP_002905525.1
   MetaNetX MNXR82287

15. GTP diphosphokinase, EC 2.7.6.5
   ATP + GTP => AMP + Guanosine 3-diphosphate 5-triphosphate + H+  (cytoplasm)
   Genes: Y968_RS05705 or Y968_RS01095
   MetaNetX MNXR69192

16. 5-Nucleotidase (dTMP), EC 3.1.3.35, 3.1.3.5, 3.1.3.89
   H2O + NMN => phosphate + N-Ribosylnicotinamide  (cytoplasm)
   Genes: Y968_RS26315 or Y968_RS13970 or Y968_RS09565
   MetaNetX MNXR15016

Subsystem: Vitamin B2 metabolism